bin11_IDBA_re-assembly_contigs.fa_assembly.RAST.mdl (vicru93/Community-scale-metabolic-modelling-in-AD): genome-scale metabolic model of an organism or community that the file does not name
File bin11_IDBA_re-assembly_contigs.fa_assembly.RAST.mdl.xml in the GitHub repository vicru93/Community-scale-metabolic-modelling-in-AD.

The model has 805 reactions, 849 metabolites and 940 genes. Metabolites by compartment: cytosol 770, extracellular space 79.
The model file names no subsystems; reactions are grouped by the subsystem or pathway that their identifiers have in BiGG, VMH, KEGG or MetaCyc, so a group may be only a fragment of its pathway.

Subsystems (reactions, genes):
- Reactions with no subsystem: 85, 94
- Exchange and demand reactions: 81, 0
- Pyrimidine metabolism: 49, 56
- Transport: 49, 79
- Purine metabolism: 41, 54
- Methane metabolism: 31, 62
- Porphyrin and chlorophyll metabolism: 29, 50
- Glycerophospholipid metabolism: 24, 12
- Phenylalanine, tyrosine and tryptophan biosynthesis: 19, 37
- Arginine and proline metabolism: 18, 25
- Glycine, serine and threonine metabolism: 16, 33
- Lysine biosynthesis: 15, 13
- Valine, leucine and isoleucine biosynthesis: 15, 18
- Glycolysis / Gluconeogenesis: 14, 56
- Alanine, aspartate and glutamate metabolism: 13, 49
- Cysteine and methionine metabolism: 13, 25
- Nicotinate and nicotinamide metabolism: 12, 13
- Pantothenate and CoA biosynthesis: 11, 13
- Histidine metabolism: 11, 21
- Terpenoid backbone biosynthesis: 11, 16
- Transport, extracellular: 10, 38
- Riboflavin metabolism: 9, 9
- Fatty acid biosynthesis: 9, 5
- Transport, Outer Membrane Porin: 8, 9
- Citrate cycle (TCA cycle): 7, 15
- Thiamine metabolism: 7, 12
- Inorganic Ion Transport and Metabolism: 7, 12
- Amino sugar and nucleotide sugar metabolism: 7, 6
- One carbon pool by folate: 7, 8
- archaetidylserine and archaetidylethanolamine biosynthesis: 7, 6
- Streptomycin biosynthesis: 6, 11
- Pyruvate metabolism: 6, 16
- Transport, Inner Membrane: 6, 21
- methanofuran biosynthesis: 6, 5
- Glyoxylate and dicarboxylate metabolism: 5, 12
- Pentose phosphate pathway: 5, 8
- Tryptophan metabolism: 4, 1
- Folate biosynthesis: 4, 12
- Ubiquinone and other terpenoid-quinone biosynthesis: 4, 15
- Alternate Carbon Metabolism: 3, 8
- Inositol phosphate metabolism: 3, 3
- Valine, leucine and isoleucine degradation: 3, 2
- Lysine degradation: 3, 2
- Galactose metabolism: 3, 16
- Nitrogen metabolism: 3, 10
- Peptidoglycan biosynthesis: 3, 6
- Cofactor and Prosthetic Group Biosynthesis: 3, 8
- molybdenum cofactor biosynthesis: 3, 10
- methyl-coenzyme M oxidation to CO2: 3, 6
- tetrahydromethanopterin biosynthesis: 3, 4
- Taurine and hypotaurine metabolism: 3, 0
- Vitamins & Cofactor Biosynthesis: 3, 0
- Amino Acid Metabolism: 2, 2
- Glycerolipid metabolism: 2, 4
- Oxidative Phosphorylation: 2, 2
- Pentose and glucuronate interconversions: 2, 2
- Sulfur metabolism: 2, 4
- Biotin metabolism: 2, 1
- Phenylalanine metabolism: 2, 12
- Fatty acid activation: 2, 2
- adenosylcobalamin biosynthesis II (aerobic): 2, 1
- Propanoate metabolism: 2, 22
- Butanoate metabolism: 2, 4
- Tyrosine metabolism: 2, 3
- Vitamin B6 metabolism: 2, 6
- long-chain fatty acid activation: 2, 2
- nucleoside and nucleotide degradation (archaea): 2, 3
- reductive acetyl coenzyme A pathway I (homoacetogenic bacteria): 2, 5
- methanogenesis from H2 and CO2: 2, 8
- factor 420 biosynthesis: 2, 4
- archaetidylinositol biosynthesis: 2, 1
- Transport, Mitochondrial: 2, 0
- coenzyme M biosynthesis I: 2, 0
- (aminomethyl)phosphonate degradation: 1, 2
- Transport, Nuclear: 1, 2
- Steroid hormone biosynthesis: 1, 2
- L-lysine biosynthesis I: 1, 2
- Peptidoglycan Metabolism: 1, 4
- Synthesis and degradation of ketone bodies: 1, 4
- superoxide radicals degradation: 1, 2
- Oxidoreduction of electron transfer metabolites: 1, 4
- rubber biosynthesis: 1, 2
- Carbon fixation in photosynthetic organisms: 1, 4
- aerobic respiration I (cytochrome c): 1, 2
- enterobacterial common antigen biosynthesis: 1, 2
- Benzoate degradation: 1, 2
- Nucleotide Metabolism: 1, 2
- beta-Alanine metabolism: 1, 2
- Aminobenzoate degradation: 1, 4
- Cofactor and Prosthetic Group Metabolism: 1, 4
- Fructose and mannose metabolism: 1, 2
- lactate biosynthesis (archaea): 1, 2
- biotin biosynthesis I: 1, 2
- thiazole biosynthesis II (aerobic bacteria): 1, 2
- methanogenesis from acetate: 1, 4
- superpathway of branched chain amino acid biosynthesis: 1, 2
- coenzyme B/coenzyme M regeneration I (methanophenazine-dependent): 1, 15
- ATP biosynthesis: 1, 12
- thiamine diphosphate biosynthesis I (E. coli): 1, 2
- 6-hydroxymethyl-dihydropterin diphosphate biosynthesis II (Methanocaldococcus): 1, 2
- prenylated FMNH2 biosynthesis: 1, 2
- Entner-Doudoroff pathway III (semi-phosphorylative): 1, 2
- coenzyme M biosynthesis II: 1, 2
- thioredoxin pathway: 1, 2
- thiazole biosynthesis I (facultative anaerobic bacteria): 1, 2
- glycogen degradation I: 1, 4
- thiazole component of thiamine diphosphate biosynthesis I: 1, 5
- Nucleotide Salvage Pathway: 1, 0
- aminopropanol phosphate biosynthesis II: 1, 0
- L-lysine degradation VII: 1, 0
- iron reduction and absorption: 1, 0
- Fatty Acid Degradation: 1, 0
- Coenzyme M Biosynthesis: 1, 0
- Coenzyme B Biosynthesis: 1, 0
- Cysteine Metabolism: 1, 0
- L-lysine degradation VI: 1, 0

Biomass reaction GramNegativeBiomass: 0.0332 DNA + 0.6256 Protein + 0.2202 mRNA + 0.00548423 CoM + 0.00548423 5-O-({[(2S)-1-{[(1S)-1-carboxylato-4-{[(1S)-1-carboxylato-4-{[(1S)-1,3-dicarboxylatopropyl]amino}-4-oxobutyl]amino}-4-oxobutyl]amino}-1-oxopropan-2-yl]oxy}phosphinato)-1-deoxy-1-(8-hydroxy-2,4-dioxo-2H-pyrimido[4,5-b]quinolin-3-id-10(4H)-yl)-D-ribitol + 0.00548423 Calomide + 0.00548423 HTP + 0.00548423 Tetrahydrofolate + 0.00548423 Acetyl-CoA + 0.00548423 CoA + 0.00548423 NAD + 0.00548423 NADH + 0.00548423 NADP + 0.00548423 NADPH + 0.00548423 Succinyl-CoA + 0.00548423 methanofuran b + 0.00548423 Putrescine + 0.00548423 Spermidine + 0.00548423 ACP + 0.0106068 2,3-bis-O-geranylgeranyl-sn-glycero-1-phosphoethanolamine + 0.0106068 (2S)-2,3-bis{[(3R,7R,11R)-3,7,11,15-tetramethylhexadecyl]oxy}propyl (1S,2R,3S,4S,5R,6R)-2,3,4,6-tetrahydroxy-5-(phosphonatooxy)cyclohexyl phosphate + 0.0106068 2,3-O-diphytanyl-sn-glycero-1-phospho-myo-inositol + 0.0106068 2,3-O-phytanyl-sn-glycero-1-phosphoethanolamine + 0.0106068 (2S,8S,12E,16E,20E)-2-azaniumyl-13,17,21,25-tetramethyl-5-oxido-8-{[(2E,6E,10E)-3,7,11,15-tetramethylhexadeca-2,6,10,14-tetraen-1-yl]oxy}-4,6,10-trioxa-5-phosphahexacosa-12,16,20,24-tetraen-1-oate 5-oxide + 0.0106068 (2S,8S,13R,17R,21R)-2-azaniumyl-13,17,21,25-tetramethyl-5-oxido-8-{[(3R,7R,11R)-3,7,11,15-tetramethylhexadecyl]oxy}-4,6,10-trioxa-5-phosphahexacosan-1-oate 5-oxide + 0.00432681 UDP-glucose + 0.00432681 UDP-galactose + 0.00432681 UDP-N-acetyl-D-galactosamine + 0.00432681 UDPglucuronate + 40 ATP + 40 H2O => 0.00548423 Dimethylbenzimidazole + 0.00548423 Cobinamide + 39.9945 ADP + 0.00548423 apo-ACP + 39.9945 Phosphate + 40 H+ + Biomass